modelPtHT (jdtibochab/sensitivityAnalysis): Triacylglycerol biosynthesis (part 4 of 12)
Organism: Phaeodactylum tricornutum CCAP 1055/1
1121 reactions and 6 genes.

292. Phospholipid: diacylglycerol acyltransferase (22:6(4Z,7Z,10Z,13Z,16Z,19Z)/20:5(5Z,8Z,11Z,14Z,17Z)/20:4(5Z,8Z,11Z,14Z)) (PLDAGAT_DHA_EPA_ARA_PC_7_c)
   1,2-Diacyl-sn-glycerol(22:6(4Z,7Z,10Z,13Z,16Z,19Z)/20:5(5Z,8Z,11Z,14Z,17Z)) + Phosphatidylcholine(20:5(5Z,8Z,11Z,14Z,17Z)/20:4(5Z,8Z,11Z,14Z)) → 1-20:5(5Z,8Z,11Z,14Z,17Z)-2-lysophosphatidylcholine + Triacylglycerol (22:6(4Z,7Z,10Z,13Z,16Z,19Z)/20:5(5Z,8Z,11Z,14Z,17Z)/20:4(5Z,8Z,11Z,14Z))  (cytosol)
   Genes: PHATRDRAFT_49702

293. Phospholipid: diacylglycerol acyltransferase (22:6(4Z,7Z,10Z,13Z,16Z,19Z)/20:5(5Z,8Z,11Z,14Z,17Z)/20:4(5Z,8Z,11Z,14Z)) (PLDAGAT_DHA_EPA_ARA_PC_8_c)
   1,2-Diacyl-sn-glycerol(22:6(4Z,7Z,10Z,13Z,16Z,19Z)/20:5(5Z,8Z,11Z,14Z,17Z)) + Phosphatidylcholine(22:6(4Z,7Z,10Z,13Z,16Z,19Z)/20:4(5Z,8Z,11Z,14Z)) → 1-22:6(4Z,7Z,10Z,13Z,16Z,19Z)-2-lysophosphatidylcholine + Triacylglycerol (22:6(4Z,7Z,10Z,13Z,16Z,19Z)/20:5(5Z,8Z,11Z,14Z,17Z)/20:4(5Z,8Z,11Z,14Z))  (cytosol)
   Genes: PHATRDRAFT_49702

294. Phospholipid: diacylglycerol acyltransferase (22:6(4Z,7Z,10Z,13Z,16Z,19Z)/20:5(5Z,8Z,11Z,14Z,17Z)/20:4(5Z,8Z,11Z,14Z)) (PLDAGAT_DHA_EPA_ARA_PE_9_c)
   1,2-Diacyl-sn-glycerol(22:6(4Z,7Z,10Z,13Z,16Z,19Z)/20:5(5Z,8Z,11Z,14Z,17Z)) + Phosphatidylethanolamine(14:0/20:4(5Z,8Z,11Z,14Z)) → 1-Acyl-sn-glycero-3-phosphoethanolamine (n-C14:0) + Triacylglycerol (22:6(4Z,7Z,10Z,13Z,16Z,19Z)/20:5(5Z,8Z,11Z,14Z,17Z)/20:4(5Z,8Z,11Z,14Z))  (cytosol)
   Genes: PHATRDRAFT_49702

295. Phospholipid: diacylglycerol acyltransferase (22:6(4Z,7Z,10Z,13Z,16Z,19Z)/20:5(5Z,8Z,11Z,14Z,17Z)/20:4(5Z,8Z,11Z,14Z)) (PLDAGAT_DHA_EPA_ARA_PE_10_c)
   1,2-Diacyl-sn-glycerol(22:6(4Z,7Z,10Z,13Z,16Z,19Z)/20:5(5Z,8Z,11Z,14Z,17Z)) + Phosphatidylethanolamine(16:0/20:4(5Z,8Z,11Z,14Z)) → 1-Acyl-sn-glycero-3-phosphoethanolamine (n-C16:0) + Triacylglycerol (22:6(4Z,7Z,10Z,13Z,16Z,19Z)/20:5(5Z,8Z,11Z,14Z,17Z)/20:4(5Z,8Z,11Z,14Z))  (cytosol)
   Genes: PHATRDRAFT_49702

296. Phospholipid: diacylglycerol acyltransferase (22:6(4Z,7Z,10Z,13Z,16Z,19Z)/20:5(5Z,8Z,11Z,14Z,17Z)/20:4(5Z,8Z,11Z,14Z)) (PLDAGAT_DHA_EPA_ARA_PE_11_c)
   1,2-Diacyl-sn-glycerol(22:6(4Z,7Z,10Z,13Z,16Z,19Z)/20:5(5Z,8Z,11Z,14Z,17Z)) + Phosphatidylethanolamine(16:1(9Z)/20:4(5Z,8Z,11Z,14Z)) → 1-Acyl-sn-glycero-3-phosphoethanolamine (n-C16:1) + Triacylglycerol (22:6(4Z,7Z,10Z,13Z,16Z,19Z)/20:5(5Z,8Z,11Z,14Z,17Z)/20:4(5Z,8Z,11Z,14Z))  (cytosol)
   Genes: PHATRDRAFT_49702

297. Phospholipid: diacylglycerol acyltransferase (22:6(4Z,7Z,10Z,13Z,16Z,19Z)/20:5(5Z,8Z,11Z,14Z,17Z)/20:4(5Z,8Z,11Z,14Z)) (PLDAGAT_DHA_EPA_ARA_PE_12_c)
   1,2-Diacyl-sn-glycerol(22:6(4Z,7Z,10Z,13Z,16Z,19Z)/20:5(5Z,8Z,11Z,14Z,17Z)) + Phosphatidylethanolamine(18:0/20:4(5Z,8Z,11Z,14Z)) → 1-Acyl-sn-glycero-3-phosphoethanolamine (n-C18:0) + Triacylglycerol (22:6(4Z,7Z,10Z,13Z,16Z,19Z)/20:5(5Z,8Z,11Z,14Z,17Z)/20:4(5Z,8Z,11Z,14Z))  (cytosol)
   Genes: PHATRDRAFT_49702

298. Phospholipid: diacylglycerol acyltransferase (22:6(4Z,7Z,10Z,13Z,16Z,19Z)/20:5(5Z,8Z,11Z,14Z,17Z)/20:4(5Z,8Z,11Z,14Z)) (PLDAGAT_DHA_EPA_ARA_PE_13_c)
   1,2-Diacyl-sn-glycerol(22:6(4Z,7Z,10Z,13Z,16Z,19Z)/20:5(5Z,8Z,11Z,14Z,17Z)) + Phosphatidylethanolamine(18:2(9Z,12Z)/20:4(5Z,8Z,11Z,14Z)) → 1-18:2(9Z,12Z)-2-lysophosphatidylethanolamine + Triacylglycerol (22:6(4Z,7Z,10Z,13Z,16Z,19Z)/20:5(5Z,8Z,11Z,14Z,17Z)/20:4(5Z,8Z,11Z,14Z))  (cytosol)
   Genes: PHATRDRAFT_49702

299. Phospholipid: diacylglycerol acyltransferase (22:6(4Z,7Z,10Z,13Z,16Z,19Z)/20:5(5Z,8Z,11Z,14Z,17Z)/20:4(5Z,8Z,11Z,14Z)) (PLDAGAT_DHA_EPA_ARA_PE_14_c)
   1,2-Diacyl-sn-glycerol(22:6(4Z,7Z,10Z,13Z,16Z,19Z)/20:5(5Z,8Z,11Z,14Z,17Z)) + Phosphatidylethanolamine(18:1(9Z)/20:4(5Z,8Z,11Z,14Z)) → 1-Acyl-sn-glycero-3-phosphoethanolamine (n-C18:1) + Triacylglycerol (22:6(4Z,7Z,10Z,13Z,16Z,19Z)/20:5(5Z,8Z,11Z,14Z,17Z)/20:4(5Z,8Z,11Z,14Z))  (cytosol)
   Genes: PHATRDRAFT_49702

300. Phospholipid: diacylglycerol acyltransferase (22:6(4Z,7Z,10Z,13Z,16Z,19Z)/20:5(5Z,8Z,11Z,14Z,17Z)/20:4(5Z,8Z,11Z,14Z)) (PLDAGAT_DHA_EPA_ARA_PE_15_c)
   1,2-Diacyl-sn-glycerol(22:6(4Z,7Z,10Z,13Z,16Z,19Z)/20:5(5Z,8Z,11Z,14Z,17Z)) + Phosphatidylethanolamine(20:5(5Z,8Z,11Z,14Z,17Z)/20:4(5Z,8Z,11Z,14Z)) → 1-20:5(5Z,8Z,11Z,14Z,17Z)-2-lysophosphatidylethanolamine + Triacylglycerol (22:6(4Z,7Z,10Z,13Z,16Z,19Z)/20:5(5Z,8Z,11Z,14Z,17Z)/20:4(5Z,8Z,11Z,14Z))  (cytosol)
   Genes: PHATRDRAFT_49702

301. Phospholipid: diacylglycerol acyltransferase (22:6(4Z,7Z,10Z,13Z,16Z,19Z)/20:5(5Z,8Z,11Z,14Z,17Z)/20:4(5Z,8Z,11Z,14Z)) (PLDAGAT_DHA_EPA_ARA_PE_16_c)
   1,2-Diacyl-sn-glycerol(22:6(4Z,7Z,10Z,13Z,16Z,19Z)/20:5(5Z,8Z,11Z,14Z,17Z)) + Phosphatidylethanolamine(22:6(4Z,7Z,10Z,13Z,16Z,19Z)/20:4(5Z,8Z,11Z,14Z)) → 1-22:6(4Z,7Z,10Z,13Z,16Z,19Z)-2-lysophosphatidylethanolamine + Triacylglycerol (22:6(4Z,7Z,10Z,13Z,16Z,19Z)/20:5(5Z,8Z,11Z,14Z,17Z)/20:4(5Z,8Z,11Z,14Z))  (cytosol)
   Genes: PHATRDRAFT_49702

302. Phospholipid: diacylglycerol acyltransferase (22:6(4Z,7Z,10Z,13Z,16Z,19Z)/20:5(5Z,8Z,11Z,14Z,17Z)/22:6(4Z,7Z,10Z,13Z,16Z,19Z)) (PLDAGAT_DHA_EPA_DHA_PC_1_c)
   1,2-Diacyl-sn-glycerol(22:6(4Z,7Z,10Z,13Z,16Z,19Z)/20:5(5Z,8Z,11Z,14Z,17Z)) + Phosphatidylcholine(14:0/22:6(4Z,7Z,10Z,13Z,16Z,19Z)) → 1-14:0-2-lysophosphatidylcholine + Triacylglycerol (22:6(4Z,7Z,10Z,13Z,16Z,19Z)/20:5(5Z,8Z,11Z,14Z,17Z)/22:6(4Z,7Z,10Z,13Z,16Z,19Z))  (cytosol)
   Genes: PHATRDRAFT_49702

303. Phospholipid: diacylglycerol acyltransferase (22:6(4Z,7Z,10Z,13Z,16Z,19Z)/20:5(5Z,8Z,11Z,14Z,17Z)/22:6(4Z,7Z,10Z,13Z,16Z,19Z)) (PLDAGAT_DHA_EPA_DHA_PC_2_c)
   1,2-Diacyl-sn-glycerol(22:6(4Z,7Z,10Z,13Z,16Z,19Z)/20:5(5Z,8Z,11Z,14Z,17Z)) + Phosphatidylcholine(16:0/22:6(4Z,7Z,10Z,13Z,16Z,19Z)) → 1-16:0-2-lysophosphatidylcholine + Triacylglycerol (22:6(4Z,7Z,10Z,13Z,16Z,19Z)/20:5(5Z,8Z,11Z,14Z,17Z)/22:6(4Z,7Z,10Z,13Z,16Z,19Z))  (cytosol)
   Genes: PHATRDRAFT_49702

304. Phospholipid: diacylglycerol acyltransferase (22:6(4Z,7Z,10Z,13Z,16Z,19Z)/20:5(5Z,8Z,11Z,14Z,17Z)/22:6(4Z,7Z,10Z,13Z,16Z,19Z)) (PLDAGAT_DHA_EPA_DHA_PC_3_c)
   1,2-Diacyl-sn-glycerol(22:6(4Z,7Z,10Z,13Z,16Z,19Z)/20:5(5Z,8Z,11Z,14Z,17Z)) + Phosphatidylcholine(16:1(9Z)/22:6(4Z,7Z,10Z,13Z,16Z,19Z)) → 1-16:1(9Z)-2-lysophosphatidylcholine + Triacylglycerol (22:6(4Z,7Z,10Z,13Z,16Z,19Z)/20:5(5Z,8Z,11Z,14Z,17Z)/22:6(4Z,7Z,10Z,13Z,16Z,19Z))  (cytosol)
   Genes: PHATRDRAFT_49702

305. Phospholipid: diacylglycerol acyltransferase (22:6(4Z,7Z,10Z,13Z,16Z,19Z)/20:5(5Z,8Z,11Z,14Z,17Z)/22:6(4Z,7Z,10Z,13Z,16Z,19Z)) (PLDAGAT_DHA_EPA_DHA_PC_4_c)
   1,2-Diacyl-sn-glycerol(22:6(4Z,7Z,10Z,13Z,16Z,19Z)/20:5(5Z,8Z,11Z,14Z,17Z)) + Phosphatidylcholine(18:0/22:6(4Z,7Z,10Z,13Z,16Z,19Z)) → 1-18:0-2-lysophosphatidylcholine + Triacylglycerol (22:6(4Z,7Z,10Z,13Z,16Z,19Z)/20:5(5Z,8Z,11Z,14Z,17Z)/22:6(4Z,7Z,10Z,13Z,16Z,19Z))  (cytosol)
   Genes: PHATRDRAFT_49702

306. Phospholipid: diacylglycerol acyltransferase (22:6(4Z,7Z,10Z,13Z,16Z,19Z)/20:5(5Z,8Z,11Z,14Z,17Z)/22:6(4Z,7Z,10Z,13Z,16Z,19Z)) (PLDAGAT_DHA_EPA_DHA_PC_5_c)
   1,2-Diacyl-sn-glycerol(22:6(4Z,7Z,10Z,13Z,16Z,19Z)/20:5(5Z,8Z,11Z,14Z,17Z)) + Phosphatidylcholine(18:1(9Z)/22:6(4Z,7Z,10Z,13Z,16Z,19Z)) → 1-18:1(9Z)-2-lysophosphatidylcholine + Triacylglycerol (22:6(4Z,7Z,10Z,13Z,16Z,19Z)/20:5(5Z,8Z,11Z,14Z,17Z)/22:6(4Z,7Z,10Z,13Z,16Z,19Z))  (cytosol)
   Genes: PHATRDRAFT_49702

307. Phospholipid: diacylglycerol acyltransferase (22:6(4Z,7Z,10Z,13Z,16Z,19Z)/20:5(5Z,8Z,11Z,14Z,17Z)/22:6(4Z,7Z,10Z,13Z,16Z,19Z)) (PLDAGAT_DHA_EPA_DHA_PC_6_c)
   1,2-Diacyl-sn-glycerol(22:6(4Z,7Z,10Z,13Z,16Z,19Z)/20:5(5Z,8Z,11Z,14Z,17Z)) + Phosphatidylcholine(20:5(5Z,8Z,11Z,14Z,17Z)/22:6(4Z,7Z,10Z,13Z,16Z,19Z)) → 1-20:5(5Z,8Z,11Z,14Z,17Z)-2-lysophosphatidylcholine + Triacylglycerol (22:6(4Z,7Z,10Z,13Z,16Z,19Z)/20:5(5Z,8Z,11Z,14Z,17Z)/22:6(4Z,7Z,10Z,13Z,16Z,19Z))  (cytosol)
   Genes: PHATRDRAFT_49702

308. Phospholipid: diacylglycerol acyltransferase (22:6(4Z,7Z,10Z,13Z,16Z,19Z)/20:5(5Z,8Z,11Z,14Z,17Z)/22:6(4Z,7Z,10Z,13Z,16Z,19Z)) (PLDAGAT_DHA_EPA_DHA_PC_7_c)
   1,2-Diacyl-sn-glycerol(22:6(4Z,7Z,10Z,13Z,16Z,19Z)/20:5(5Z,8Z,11Z,14Z,17Z)) + Phosphatidylcholine(22:6(4Z,7Z,10Z,13Z,16Z,19Z)/22:6(4Z,7Z,10Z,13Z,16Z,19Z)) → 1-22:6(4Z,7Z,10Z,13Z,16Z,19Z)-2-lysophosphatidylcholine + Triacylglycerol (22:6(4Z,7Z,10Z,13Z,16Z,19Z)/20:5(5Z,8Z,11Z,14Z,17Z)/22:6(4Z,7Z,10Z,13Z,16Z,19Z))  (cytosol)
   Genes: PHATRDRAFT_49702

309. Phospholipid: diacylglycerol acyltransferase (22:6(4Z,7Z,10Z,13Z,16Z,19Z)/20:5(5Z,8Z,11Z,14Z,17Z)/22:6(4Z,7Z,10Z,13Z,16Z,19Z)) (PLDAGAT_DHA_EPA_DHA_PC_8_c)
   1,2-Diacyl-sn-glycerol(22:6(4Z,7Z,10Z,13Z,16Z,19Z)/20:5(5Z,8Z,11Z,14Z,17Z)) + Phosphatidylcholine(18:2(9Z,12Z)/22:6(4Z,7Z,10Z,13Z,16Z,19Z)) → 1-18:2(9Z,12Z)-2-lysophosphatidylcholine + Triacylglycerol (22:6(4Z,7Z,10Z,13Z,16Z,19Z)/20:5(5Z,8Z,11Z,14Z,17Z)/22:6(4Z,7Z,10Z,13Z,16Z,19Z))  (cytosol)
   Genes: PHATRDRAFT_49702

310. Phospholipid: diacylglycerol acyltransferase (22:6(4Z,7Z,10Z,13Z,16Z,19Z)/20:5(5Z,8Z,11Z,14Z,17Z)/22:6(4Z,7Z,10Z,13Z,16Z,19Z)) (PLDAGAT_DHA_EPA_DHA_PE_9_c)
   1,2-Diacyl-sn-glycerol(22:6(4Z,7Z,10Z,13Z,16Z,19Z)/20:5(5Z,8Z,11Z,14Z,17Z)) + Phosphatidylethanolamine(14:0/22:6(4Z,7Z,10Z,13Z,16Z,19Z)) → 1-Acyl-sn-glycero-3-phosphoethanolamine (n-C14:0) + Triacylglycerol (22:6(4Z,7Z,10Z,13Z,16Z,19Z)/20:5(5Z,8Z,11Z,14Z,17Z)/22:6(4Z,7Z,10Z,13Z,16Z,19Z))  (cytosol)
   Genes: PHATRDRAFT_49702

311. Phospholipid: diacylglycerol acyltransferase (22:6(4Z,7Z,10Z,13Z,16Z,19Z)/20:5(5Z,8Z,11Z,14Z,17Z)/22:6(4Z,7Z,10Z,13Z,16Z,19Z)) (PLDAGAT_DHA_EPA_DHA_PE_10_c)
   1,2-Diacyl-sn-glycerol(22:6(4Z,7Z,10Z,13Z,16Z,19Z)/20:5(5Z,8Z,11Z,14Z,17Z)) + Phosphatidylethanolamine(16:0/22:6(4Z,7Z,10Z,13Z,16Z,19Z)) → 1-Acyl-sn-glycero-3-phosphoethanolamine (n-C16:0) + Triacylglycerol (22:6(4Z,7Z,10Z,13Z,16Z,19Z)/20:5(5Z,8Z,11Z,14Z,17Z)/22:6(4Z,7Z,10Z,13Z,16Z,19Z))  (cytosol)
   Genes: PHATRDRAFT_49702

312. Phospholipid: diacylglycerol acyltransferase (22:6(4Z,7Z,10Z,13Z,16Z,19Z)/20:5(5Z,8Z,11Z,14Z,17Z)/22:6(4Z,7Z,10Z,13Z,16Z,19Z)) (PLDAGAT_DHA_EPA_DHA_PE_11_c)
   1,2-Diacyl-sn-glycerol(22:6(4Z,7Z,10Z,13Z,16Z,19Z)/20:5(5Z,8Z,11Z,14Z,17Z)) + Phosphatidylethanolamine(16:1(9Z)/22:6(4Z,7Z,10Z,13Z,16Z,19Z)) → 1-Acyl-sn-glycero-3-phosphoethanolamine (n-C16:1) + Triacylglycerol (22:6(4Z,7Z,10Z,13Z,16Z,19Z)/20:5(5Z,8Z,11Z,14Z,17Z)/22:6(4Z,7Z,10Z,13Z,16Z,19Z))  (cytosol)
   Genes: PHATRDRAFT_49702

313. Phospholipid: diacylglycerol acyltransferase (22:6(4Z,7Z,10Z,13Z,16Z,19Z)/20:5(5Z,8Z,11Z,14Z,17Z)/22:6(4Z,7Z,10Z,13Z,16Z,19Z)) (PLDAGAT_DHA_EPA_DHA_PE_12_c)
   1,2-Diacyl-sn-glycerol(22:6(4Z,7Z,10Z,13Z,16Z,19Z)/20:5(5Z,8Z,11Z,14Z,17Z)) + Phosphatidylethanolamine(18:0/22:6(4Z,7Z,10Z,13Z,16Z,19Z)) → 1-Acyl-sn-glycero-3-phosphoethanolamine (n-C18:0) + Triacylglycerol (22:6(4Z,7Z,10Z,13Z,16Z,19Z)/20:5(5Z,8Z,11Z,14Z,17Z)/22:6(4Z,7Z,10Z,13Z,16Z,19Z))  (cytosol)
   Genes: PHATRDRAFT_49702

314. Phospholipid: diacylglycerol acyltransferase (22:6(4Z,7Z,10Z,13Z,16Z,19Z)/20:5(5Z,8Z,11Z,14Z,17Z)/22:6(4Z,7Z,10Z,13Z,16Z,19Z)) (PLDAGAT_DHA_EPA_DHA_PE_13_c)
   1,2-Diacyl-sn-glycerol(22:6(4Z,7Z,10Z,13Z,16Z,19Z)/20:5(5Z,8Z,11Z,14Z,17Z)) + Phosphatidylethanolamine(18:1(9Z)/22:6(4Z,7Z,10Z,13Z,16Z,19Z)) → 1-Acyl-sn-glycero-3-phosphoethanolamine (n-C18:1) + Triacylglycerol (22:6(4Z,7Z,10Z,13Z,16Z,19Z)/20:5(5Z,8Z,11Z,14Z,17Z)/22:6(4Z,7Z,10Z,13Z,16Z,19Z))  (cytosol)
   Genes: PHATRDRAFT_49702

315. Phospholipid: diacylglycerol acyltransferase (22:6(4Z,7Z,10Z,13Z,16Z,19Z)/20:5(5Z,8Z,11Z,14Z,17Z)/22:6(4Z,7Z,10Z,13Z,16Z,19Z)) (PLDAGAT_DHA_EPA_DHA_PE_14_c)
   1,2-Diacyl-sn-glycerol(22:6(4Z,7Z,10Z,13Z,16Z,19Z)/20:5(5Z,8Z,11Z,14Z,17Z)) + Phosphatidylethanolamine(20:5(5Z,8Z,11Z,14Z,17Z)/22:6(4Z,7Z,10Z,13Z,16Z,19Z)) → 1-20:5(5Z,8Z,11Z,14Z,17Z)-2-lysophosphatidylethanolamine + Triacylglycerol (22:6(4Z,7Z,10Z,13Z,16Z,19Z)/20:5(5Z,8Z,11Z,14Z,17Z)/22:6(4Z,7Z,10Z,13Z,16Z,19Z))  (cytosol)
   Genes: PHATRDRAFT_49702

316. Phospholipid: diacylglycerol acyltransferase (22:6(4Z,7Z,10Z,13Z,16Z,19Z)/20:5(5Z,8Z,11Z,14Z,17Z)/22:6(4Z,7Z,10Z,13Z,16Z,19Z)) (PLDAGAT_DHA_EPA_DHA_PE_15_c)
   1,2-Diacyl-sn-glycerol(22:6(4Z,7Z,10Z,13Z,16Z,19Z)/20:5(5Z,8Z,11Z,14Z,17Z)) + Phosphatidylethanolamine(22:6(4Z,7Z,10Z,13Z,16Z,19Z)/22:6(4Z,7Z,10Z,13Z,16Z,19Z)) → 1-22:6(4Z,7Z,10Z,13Z,16Z,19Z)-2-lysophosphatidylethanolamine + Triacylglycerol (22:6(4Z,7Z,10Z,13Z,16Z,19Z)/20:5(5Z,8Z,11Z,14Z,17Z)/22:6(4Z,7Z,10Z,13Z,16Z,19Z))  (cytosol)
   Genes: PHATRDRAFT_49702

317. Phospholipid: diacylglycerol acyltransferase (22:6(4Z,7Z,10Z,13Z,16Z,19Z)/20:5(5Z,8Z,11Z,14Z,17Z)/22:6(4Z,7Z,10Z,13Z,16Z,19Z)) (PLDAGAT_DHA_EPA_DHA_PE_16_c)
   1,2-Diacyl-sn-glycerol(22:6(4Z,7Z,10Z,13Z,16Z,19Z)/20:5(5Z,8Z,11Z,14Z,17Z)) + Phosphatidylethanolamine(18:2(9Z,12Z)/22:6(4Z,7Z,10Z,13Z,16Z,19Z)) → 1-18:2(9Z,12Z)-2-lysophosphatidylethanolamine + Triacylglycerol (22:6(4Z,7Z,10Z,13Z,16Z,19Z)/20:5(5Z,8Z,11Z,14Z,17Z)/22:6(4Z,7Z,10Z,13Z,16Z,19Z))  (cytosol)
   Genes: PHATRDRAFT_49702

318. Phospholipid: diacylglycerol acyltransferase (14:0/20:5(5Z,8Z,11Z,14Z,17Z)/18:3(6Z,9Z,12Z)) (PLDAGAT_MYRS_EPA_GLNA_PC_1_c)
   1,2-Diacyl-sn-glycerol(14:0/20:5(5Z,8Z,11Z,14Z,17Z)) + Phosphatidylcholine(14:0/18:3(6Z,9Z,12Z)) → 1-14:0-2-lysophosphatidylcholine + Triacylglycerol (14:0/20:5(5Z,8Z,11Z,14Z,17Z)/18:3(6Z,9Z,12Z))  (cytosol)
   Genes: PHATRDRAFT_49702

319. Phospholipid: diacylglycerol acyltransferase (14:0/20:5(5Z,8Z,11Z,14Z,17Z)/18:3(6Z,9Z,12Z)) (PLDAGAT_MYRS_EPA_GLNA_PC_2_c)
   1,2-Diacyl-sn-glycerol(14:0/20:5(5Z,8Z,11Z,14Z,17Z)) + Phosphatidylcholine(16:0/18:3(6Z,9Z,12Z)) → 1-16:0-2-lysophosphatidylcholine + Triacylglycerol (14:0/20:5(5Z,8Z,11Z,14Z,17Z)/18:3(6Z,9Z,12Z))  (cytosol)
   Genes: PHATRDRAFT_49702

320. Phospholipid: diacylglycerol acyltransferase (14:0/20:5(5Z,8Z,11Z,14Z,17Z)/18:3(6Z,9Z,12Z)) (PLDAGAT_MYRS_EPA_GLNA_PC_3_c)
   1,2-Diacyl-sn-glycerol(14:0/20:5(5Z,8Z,11Z,14Z,17Z)) + Phosphatidylcholine(16:1(9Z)/18:3(6Z,9Z,12Z)) → 1-16:1(9Z)-2-lysophosphatidylcholine + Triacylglycerol (14:0/20:5(5Z,8Z,11Z,14Z,17Z)/18:3(6Z,9Z,12Z))  (cytosol)
   Genes: PHATRDRAFT_49702

321. Phospholipid: diacylglycerol acyltransferase (14:0/20:5(5Z,8Z,11Z,14Z,17Z)/18:3(6Z,9Z,12Z)) (PLDAGAT_MYRS_EPA_GLNA_PC_4_c)
   1,2-Diacyl-sn-glycerol(14:0/20:5(5Z,8Z,11Z,14Z,17Z)) + Phosphatidylcholine(18:0/18:3(6Z,9Z,12Z)) → 1-18:0-2-lysophosphatidylcholine + Triacylglycerol (14:0/20:5(5Z,8Z,11Z,14Z,17Z)/18:3(6Z,9Z,12Z))  (cytosol)
   Genes: PHATRDRAFT_49702

322. Phospholipid: diacylglycerol acyltransferase (14:0/20:5(5Z,8Z,11Z,14Z,17Z)/18:3(6Z,9Z,12Z)) (PLDAGAT_MYRS_EPA_GLNA_PC_5_c)
   1,2-Diacyl-sn-glycerol(14:0/20:5(5Z,8Z,11Z,14Z,17Z)) + Phosphatidylcholine(18:2(9Z,12Z)/18:3(6Z,9Z,12Z)) → 1-18:2(9Z,12Z)-2-lysophosphatidylcholine + Triacylglycerol (14:0/20:5(5Z,8Z,11Z,14Z,17Z)/18:3(6Z,9Z,12Z))  (cytosol)
   Genes: PHATRDRAFT_49702

323. Phospholipid: diacylglycerol acyltransferase (14:0/20:5(5Z,8Z,11Z,14Z,17Z)/18:3(6Z,9Z,12Z)) (PLDAGAT_MYRS_EPA_GLNA_PC_6_c)
   1,2-Diacyl-sn-glycerol(14:0/20:5(5Z,8Z,11Z,14Z,17Z)) + Phosphatidylcholine(18:1(9Z)/18:3(6Z,9Z,12Z)) → 1-18:1(9Z)-2-lysophosphatidylcholine + Triacylglycerol (14:0/20:5(5Z,8Z,11Z,14Z,17Z)/18:3(6Z,9Z,12Z))  (cytosol)
   Genes: PHATRDRAFT_49702

324. Phospholipid: diacylglycerol acyltransferase (14:0/20:5(5Z,8Z,11Z,14Z,17Z)/18:3(6Z,9Z,12Z)) (PLDAGAT_MYRS_EPA_GLNA_PC_7_c)
   1,2-Diacyl-sn-glycerol(14:0/20:5(5Z,8Z,11Z,14Z,17Z)) + Phosphatidylcholine(20:5(5Z,8Z,11Z,14Z,17Z)/18:3(6Z,9Z,12Z)) → 1-20:5(5Z,8Z,11Z,14Z,17Z)-2-lysophosphatidylcholine + Triacylglycerol (14:0/20:5(5Z,8Z,11Z,14Z,17Z)/18:3(6Z,9Z,12Z))  (cytosol)
   Genes: PHATRDRAFT_49702

325. Phospholipid: diacylglycerol acyltransferase (14:0/20:5(5Z,8Z,11Z,14Z,17Z)/18:3(6Z,9Z,12Z)) (PLDAGAT_MYRS_EPA_GLNA_PC_8_c)
   1,2-Diacyl-sn-glycerol(14:0/20:5(5Z,8Z,11Z,14Z,17Z)) + Phosphatidylcholine(22:6(4Z,7Z,10Z,13Z,16Z,19Z)/18:3(6Z,9Z,12Z)) → 1-22:6(4Z,7Z,10Z,13Z,16Z,19Z)-2-lysophosphatidylcholine + Triacylglycerol (14:0/20:5(5Z,8Z,11Z,14Z,17Z)/18:3(6Z,9Z,12Z))  (cytosol)
   Genes: PHATRDRAFT_49702

326. Phospholipid: diacylglycerol acyltransferase (14:0/20:5(5Z,8Z,11Z,14Z,17Z)/18:3(6Z,9Z,12Z)) (PLDAGAT_MYRS_EPA_GLNA_PE_9_c)
   1,2-Diacyl-sn-glycerol(14:0/20:5(5Z,8Z,11Z,14Z,17Z)) + Phosphatidylethanolamine(14:0/18:3(6Z,9Z,12Z)) → 1-Acyl-sn-glycero-3-phosphoethanolamine (n-C14:0) + Triacylglycerol (14:0/20:5(5Z,8Z,11Z,14Z,17Z)/18:3(6Z,9Z,12Z))  (cytosol)
   Genes: PHATRDRAFT_49702

327. Phospholipid: diacylglycerol acyltransferase (14:0/20:5(5Z,8Z,11Z,14Z,17Z)/18:3(6Z,9Z,12Z)) (PLDAGAT_MYRS_EPA_GLNA_PE_10_c)
   1,2-Diacyl-sn-glycerol(14:0/20:5(5Z,8Z,11Z,14Z,17Z)) + Phosphatidylethanolamine(16:0/18:3(6Z,9Z,12Z)) → 1-Acyl-sn-glycero-3-phosphoethanolamine (n-C16:0) + Triacylglycerol (14:0/20:5(5Z,8Z,11Z,14Z,17Z)/18:3(6Z,9Z,12Z))  (cytosol)
   Genes: PHATRDRAFT_49702

328. Phospholipid: diacylglycerol acyltransferase (14:0/20:5(5Z,8Z,11Z,14Z,17Z)/18:3(6Z,9Z,12Z)) (PLDAGAT_MYRS_EPA_GLNA_PE_11_c)
   1,2-Diacyl-sn-glycerol(14:0/20:5(5Z,8Z,11Z,14Z,17Z)) + Phosphatidylethanolamine(16:1(9Z)/18:3(6Z,9Z,12Z)) → 1-Acyl-sn-glycero-3-phosphoethanolamine (n-C16:1) + Triacylglycerol (14:0/20:5(5Z,8Z,11Z,14Z,17Z)/18:3(6Z,9Z,12Z))  (cytosol)
   Genes: PHATRDRAFT_49702

329. Phospholipid: diacylglycerol acyltransferase (14:0/20:5(5Z,8Z,11Z,14Z,17Z)/18:3(6Z,9Z,12Z)) (PLDAGAT_MYRS_EPA_GLNA_PE_12_c)
   1,2-Diacyl-sn-glycerol(14:0/20:5(5Z,8Z,11Z,14Z,17Z)) + Phosphatidylethanolamine(18:0/18:3(6Z,9Z,12Z)) → 1-Acyl-sn-glycero-3-phosphoethanolamine (n-C18:0) + Triacylglycerol (14:0/20:5(5Z,8Z,11Z,14Z,17Z)/18:3(6Z,9Z,12Z))  (cytosol)
   Genes: PHATRDRAFT_49702

330. Phospholipid: diacylglycerol acyltransferase (14:0/20:5(5Z,8Z,11Z,14Z,17Z)/18:3(6Z,9Z,12Z)) (PLDAGAT_MYRS_EPA_GLNA_PE_13_c)
   1,2-Diacyl-sn-glycerol(14:0/20:5(5Z,8Z,11Z,14Z,17Z)) + Phosphatidylethanolamine(18:2(9Z,12Z)/18:3(6Z,9Z,12Z)) → 1-18:2(9Z,12Z)-2-lysophosphatidylethanolamine + Triacylglycerol (14:0/20:5(5Z,8Z,11Z,14Z,17Z)/18:3(6Z,9Z,12Z))  (cytosol)
   Genes: PHATRDRAFT_49702

331. Phospholipid: diacylglycerol acyltransferase (14:0/20:5(5Z,8Z,11Z,14Z,17Z)/18:3(6Z,9Z,12Z)) (PLDAGAT_MYRS_EPA_GLNA_PE_14_c)
   1,2-Diacyl-sn-glycerol(14:0/20:5(5Z,8Z,11Z,14Z,17Z)) + Phosphatidylethanolamine(18:1(9Z)/18:3(6Z,9Z,12Z)) → 1-Acyl-sn-glycero-3-phosphoethanolamine (n-C18:1) + Triacylglycerol (14:0/20:5(5Z,8Z,11Z,14Z,17Z)/18:3(6Z,9Z,12Z))  (cytosol)
   Genes: PHATRDRAFT_49702

332. Phospholipid: diacylglycerol acyltransferase (14:0/20:5(5Z,8Z,11Z,14Z,17Z)/18:3(6Z,9Z,12Z)) (PLDAGAT_MYRS_EPA_GLNA_PE_15_c)
   1,2-Diacyl-sn-glycerol(14:0/20:5(5Z,8Z,11Z,14Z,17Z)) + Phosphatidylethanolamine(20:5(5Z,8Z,11Z,14Z,17Z)/18:3(6Z,9Z,12Z)) → 1-20:5(5Z,8Z,11Z,14Z,17Z)-2-lysophosphatidylethanolamine + Triacylglycerol (14:0/20:5(5Z,8Z,11Z,14Z,17Z)/18:3(6Z,9Z,12Z))  (cytosol)
   Genes: PHATRDRAFT_49702

333. Phospholipid: diacylglycerol acyltransferase (14:0/20:5(5Z,8Z,11Z,14Z,17Z)/18:3(6Z,9Z,12Z)) (PLDAGAT_MYRS_EPA_GLNA_PE_16_c)
   1,2-Diacyl-sn-glycerol(14:0/20:5(5Z,8Z,11Z,14Z,17Z)) + Phosphatidylethanolamine(22:6(4Z,7Z,10Z,13Z,16Z,19Z)/18:3(6Z,9Z,12Z)) → 1-22:6(4Z,7Z,10Z,13Z,16Z,19Z)-2-lysophosphatidylethanolamine + Triacylglycerol (14:0/20:5(5Z,8Z,11Z,14Z,17Z)/18:3(6Z,9Z,12Z))  (cytosol)
   Genes: PHATRDRAFT_49702

334. Phospholipid: diacylglycerol acyltransferase (16:0/16:1(9Z)/18:3(6Z,9Z,12Z)) (PLDAGAT_PALM_HDE_GLNA_PC_1_c)
   1,2-Diacyl-sn-glycerol(16:0/16:1(9Z)) + Phosphatidylcholine(14:0/18:3(6Z,9Z,12Z)) → 1-14:0-2-lysophosphatidylcholine + Triacylglycerol (16:0/16:1(9Z)/18:3(6Z,9Z,12Z))  (cytosol)
   Genes: PHATRDRAFT_49702

335. Phospholipid: diacylglycerol acyltransferase (16:0/16:1(9Z)/18:3(6Z,9Z,12Z)) (PLDAGAT_PALM_HDE_GLNA_PC_2_c)
   1,2-Diacyl-sn-glycerol(16:0/16:1(9Z)) + Phosphatidylcholine(16:0/18:3(6Z,9Z,12Z)) → 1-16:0-2-lysophosphatidylcholine + Triacylglycerol (16:0/16:1(9Z)/18:3(6Z,9Z,12Z))  (cytosol)
   Genes: PHATRDRAFT_49702

336. Phospholipid: diacylglycerol acyltransferase (16:0/16:1(9Z)/18:3(6Z,9Z,12Z)) (PLDAGAT_PALM_HDE_GLNA_PC_3_c)
   1,2-Diacyl-sn-glycerol(16:0/16:1(9Z)) + Phosphatidylcholine(16:1(9Z)/18:3(6Z,9Z,12Z)) → 1-16:1(9Z)-2-lysophosphatidylcholine + Triacylglycerol (16:0/16:1(9Z)/18:3(6Z,9Z,12Z))  (cytosol)
   Genes: PHATRDRAFT_49702

337. Phospholipid: diacylglycerol acyltransferase (16:0/16:1(9Z)/18:3(6Z,9Z,12Z)) (PLDAGAT_PALM_HDE_GLNA_PC_4_c)
   1,2-Diacyl-sn-glycerol(16:0/16:1(9Z)) + Phosphatidylcholine(18:0/18:3(6Z,9Z,12Z)) → 1-18:0-2-lysophosphatidylcholine + Triacylglycerol (16:0/16:1(9Z)/18:3(6Z,9Z,12Z))  (cytosol)
   Genes: PHATRDRAFT_49702

338. Phospholipid: diacylglycerol acyltransferase (16:0/16:1(9Z)/18:3(6Z,9Z,12Z)) (PLDAGAT_PALM_HDE_GLNA_PC_5_c)
   1,2-Diacyl-sn-glycerol(16:0/16:1(9Z)) + Phosphatidylcholine(18:2(9Z,12Z)/18:3(6Z,9Z,12Z)) → 1-18:2(9Z,12Z)-2-lysophosphatidylcholine + Triacylglycerol (16:0/16:1(9Z)/18:3(6Z,9Z,12Z))  (cytosol)
   Genes: PHATRDRAFT_49702

339. Phospholipid: diacylglycerol acyltransferase (16:0/16:1(9Z)/18:3(6Z,9Z,12Z)) (PLDAGAT_PALM_HDE_GLNA_PC_6_c)
   1,2-Diacyl-sn-glycerol(16:0/16:1(9Z)) + Phosphatidylcholine(18:1(9Z)/18:3(6Z,9Z,12Z)) → 1-18:1(9Z)-2-lysophosphatidylcholine + Triacylglycerol (16:0/16:1(9Z)/18:3(6Z,9Z,12Z))  (cytosol)
   Genes: PHATRDRAFT_49702

340. Phospholipid: diacylglycerol acyltransferase (16:0/16:1(9Z)/18:3(6Z,9Z,12Z)) (PLDAGAT_PALM_HDE_GLNA_PC_7_c)
   1,2-Diacyl-sn-glycerol(16:0/16:1(9Z)) + Phosphatidylcholine(20:5(5Z,8Z,11Z,14Z,17Z)/18:3(6Z,9Z,12Z)) → 1-20:5(5Z,8Z,11Z,14Z,17Z)-2-lysophosphatidylcholine + Triacylglycerol (16:0/16:1(9Z)/18:3(6Z,9Z,12Z))  (cytosol)
   Genes: PHATRDRAFT_49702

341. Phospholipid: diacylglycerol acyltransferase (16:0/16:1(9Z)/18:3(6Z,9Z,12Z)) (PLDAGAT_PALM_HDE_GLNA_PC_8_c)
   1,2-Diacyl-sn-glycerol(16:0/16:1(9Z)) + Phosphatidylcholine(22:6(4Z,7Z,10Z,13Z,16Z,19Z)/18:3(6Z,9Z,12Z)) → 1-22:6(4Z,7Z,10Z,13Z,16Z,19Z)-2-lysophosphatidylcholine + Triacylglycerol (16:0/16:1(9Z)/18:3(6Z,9Z,12Z))  (cytosol)
   Genes: PHATRDRAFT_49702

342. Phospholipid: diacylglycerol acyltransferase (16:0/16:1(9Z)/18:3(6Z,9Z,12Z)) (PLDAGAT_PALM_HDE_GLNA_PE_9_c)
   1,2-Diacyl-sn-glycerol(16:0/16:1(9Z)) + Phosphatidylethanolamine(14:0/18:3(6Z,9Z,12Z)) → 1-Acyl-sn-glycero-3-phosphoethanolamine (n-C14:0) + Triacylglycerol (16:0/16:1(9Z)/18:3(6Z,9Z,12Z))  (cytosol)
   Genes: PHATRDRAFT_49702

343. Phospholipid: diacylglycerol acyltransferase (16:0/16:1(9Z)/18:3(6Z,9Z,12Z)) (PLDAGAT_PALM_HDE_GLNA_PE_10_c)
   1,2-Diacyl-sn-glycerol(16:0/16:1(9Z)) + Phosphatidylethanolamine(16:0/18:3(6Z,9Z,12Z)) → 1-Acyl-sn-glycero-3-phosphoethanolamine (n-C16:0) + Triacylglycerol (16:0/16:1(9Z)/18:3(6Z,9Z,12Z))  (cytosol)
   Genes: PHATRDRAFT_49702

344. Phospholipid: diacylglycerol acyltransferase (16:0/16:1(9Z)/18:3(6Z,9Z,12Z)) (PLDAGAT_PALM_HDE_GLNA_PE_11_c)
   1,2-Diacyl-sn-glycerol(16:0/16:1(9Z)) + Phosphatidylethanolamine(16:1(9Z)/18:3(6Z,9Z,12Z)) → 1-Acyl-sn-glycero-3-phosphoethanolamine (n-C16:1) + Triacylglycerol (16:0/16:1(9Z)/18:3(6Z,9Z,12Z))  (cytosol)
   Genes: PHATRDRAFT_49702

345. Phospholipid: diacylglycerol acyltransferase (16:0/16:1(9Z)/18:3(6Z,9Z,12Z)) (PLDAGAT_PALM_HDE_GLNA_PE_12_c)
   1,2-Diacyl-sn-glycerol(16:0/16:1(9Z)) + Phosphatidylethanolamine(18:0/18:3(6Z,9Z,12Z)) → 1-Acyl-sn-glycero-3-phosphoethanolamine (n-C18:0) + Triacylglycerol (16:0/16:1(9Z)/18:3(6Z,9Z,12Z))  (cytosol)
   Genes: PHATRDRAFT_49702

346. Phospholipid: diacylglycerol acyltransferase (16:0/16:1(9Z)/18:3(6Z,9Z,12Z)) (PLDAGAT_PALM_HDE_GLNA_PE_13_c)
   1,2-Diacyl-sn-glycerol(16:0/16:1(9Z)) + Phosphatidylethanolamine(18:2(9Z,12Z)/18:3(6Z,9Z,12Z)) → 1-18:2(9Z,12Z)-2-lysophosphatidylethanolamine + Triacylglycerol (16:0/16:1(9Z)/18:3(6Z,9Z,12Z))  (cytosol)
   Genes: PHATRDRAFT_49702

347. Phospholipid: diacylglycerol acyltransferase (16:0/16:1(9Z)/18:3(6Z,9Z,12Z)) (PLDAGAT_PALM_HDE_GLNA_PE_14_c)
   1,2-Diacyl-sn-glycerol(16:0/16:1(9Z)) + Phosphatidylethanolamine(18:1(9Z)/18:3(6Z,9Z,12Z)) → 1-Acyl-sn-glycero-3-phosphoethanolamine (n-C18:1) + Triacylglycerol (16:0/16:1(9Z)/18:3(6Z,9Z,12Z))  (cytosol)
   Genes: PHATRDRAFT_49702

348. Phospholipid: diacylglycerol acyltransferase (16:0/16:1(9Z)/18:3(6Z,9Z,12Z)) (PLDAGAT_PALM_HDE_GLNA_PE_15_c)
   1,2-Diacyl-sn-glycerol(16:0/16:1(9Z)) + Phosphatidylethanolamine(20:5(5Z,8Z,11Z,14Z,17Z)/18:3(6Z,9Z,12Z)) → 1-20:5(5Z,8Z,11Z,14Z,17Z)-2-lysophosphatidylethanolamine + Triacylglycerol (16:0/16:1(9Z)/18:3(6Z,9Z,12Z))  (cytosol)
   Genes: PHATRDRAFT_49702

349. Phospholipid: diacylglycerol acyltransferase (16:0/16:1(9Z)/18:3(6Z,9Z,12Z)) (PLDAGAT_PALM_HDE_GLNA_PE_16_c)
   1,2-Diacyl-sn-glycerol(16:0/16:1(9Z)) + Phosphatidylethanolamine(22:6(4Z,7Z,10Z,13Z,16Z,19Z)/18:3(6Z,9Z,12Z)) → 1-22:6(4Z,7Z,10Z,13Z,16Z,19Z)-2-lysophosphatidylethanolamine + Triacylglycerol (16:0/16:1(9Z)/18:3(6Z,9Z,12Z))  (cytosol)
   Genes: PHATRDRAFT_49702

350. Phospholipid: diacylglycerol acyltransferase (18:2(9Z,12Z)/16:0/16:1(9Z)) (PLDAGAT_LNA_PALM_HDE_PC_1_c)
   Phosphatidylcholine(14:0/16:1(9Z)) + 1,2-Diacyl-sn-glycerol(18:2(9Z,12Z)/16:0) → 1-14:0-2-lysophosphatidylcholine + Triacylglycerol (18:2(9Z,12Z)/16:0/16:1(9Z))  (cytosol)
   Genes: PHATRDRAFT_49702

351. Phospholipid: diacylglycerol acyltransferase (18:2(9Z,12Z)/16:0/16:1(9Z)) (PLDAGAT_LNA_PALM_HDE_PC_2_c)
   Phosphatidylcholine(16:0/16:1(9Z)) + 1,2-Diacyl-sn-glycerol(18:2(9Z,12Z)/16:0) → 1-16:0-2-lysophosphatidylcholine + Triacylglycerol (18:2(9Z,12Z)/16:0/16:1(9Z))  (cytosol)
   Genes: PHATRDRAFT_49702

352. Phospholipid: diacylglycerol acyltransferase (18:2(9Z,12Z)/16:0/16:1(9Z)) (PLDAGAT_LNA_PALM_HDE_PC_3_c)
   Phosphatidylcholine(16:1(9Z)/16:1(9Z)) + 1,2-Diacyl-sn-glycerol(18:2(9Z,12Z)/16:0) → 1-16:1(9Z)-2-lysophosphatidylcholine + Triacylglycerol (18:2(9Z,12Z)/16:0/16:1(9Z))  (cytosol)
   Genes: PHATRDRAFT_49702

353. Phospholipid: diacylglycerol acyltransferase (18:2(9Z,12Z)/16:0/16:1(9Z)) (PLDAGAT_LNA_PALM_HDE_PC_4_c)
   Phosphatidylcholine(18:0/16:1(9Z)) + 1,2-Diacyl-sn-glycerol(18:2(9Z,12Z)/16:0) → 1-18:0-2-lysophosphatidylcholine + Triacylglycerol (18:2(9Z,12Z)/16:0/16:1(9Z))  (cytosol)
   Genes: PHATRDRAFT_49702

354. Phospholipid: diacylglycerol acyltransferase (18:2(9Z,12Z)/16:0/16:1(9Z)) (PLDAGAT_LNA_PALM_HDE_PC_5_c)
   Phosphatidylcholine(18:1(9Z)/16:1(9Z)) + 1,2-Diacyl-sn-glycerol(18:2(9Z,12Z)/16:0) → 1-18:1(9Z)-2-lysophosphatidylcholine + Triacylglycerol (18:2(9Z,12Z)/16:0/16:1(9Z))  (cytosol)
   Genes: PHATRDRAFT_49702

355. Phospholipid: diacylglycerol acyltransferase (18:2(9Z,12Z)/16:0/16:1(9Z)) (PLDAGAT_LNA_PALM_HDE_PC_6_c)
   Phosphatidylcholine(20:5(5Z,8Z,11Z,14Z,17Z)/16:1(9Z)) + 1,2-Diacyl-sn-glycerol(18:2(9Z,12Z)/16:0) → 1-20:5(5Z,8Z,11Z,14Z,17Z)-2-lysophosphatidylcholine + Triacylglycerol (18:2(9Z,12Z)/16:0/16:1(9Z))  (cytosol)
   Genes: PHATRDRAFT_49702

356. Phospholipid: diacylglycerol acyltransferase (18:2(9Z,12Z)/16:0/16:1(9Z)) (PLDAGAT_LNA_PALM_HDE_PC_7_c)
   Phosphatidylcholine(22:6(4Z,7Z,10Z,13Z,16Z,19Z)/16:1(9Z)) + 1,2-Diacyl-sn-glycerol(18:2(9Z,12Z)/16:0) → 1-22:6(4Z,7Z,10Z,13Z,16Z,19Z)-2-lysophosphatidylcholine + Triacylglycerol (18:2(9Z,12Z)/16:0/16:1(9Z))  (cytosol)
   Genes: PHATRDRAFT_49702

357. Phospholipid: diacylglycerol acyltransferase (18:2(9Z,12Z)/16:0/16:1(9Z)) (PLDAGAT_LNA_PALM_HDE_PC_8_c)
   Phosphatidylcholine(18:2(9Z,12Z)/16:1(9Z)) + 1,2-Diacyl-sn-glycerol(18:2(9Z,12Z)/16:0) → 1-18:2(9Z,12Z)-2-lysophosphatidylcholine + Triacylglycerol (18:2(9Z,12Z)/16:0/16:1(9Z))  (cytosol)
   Genes: PHATRDRAFT_49702

358. Phospholipid: diacylglycerol acyltransferase (18:2(9Z,12Z)/16:0/16:1(9Z)) (PLDAGAT_LNA_PALM_HDE_PE_9_c)
   1,2-Diacyl-sn-glycerol(18:2(9Z,12Z)/16:0) + Phosphatidylethanolamine(14:0/16:1(9Z)) → 1-Acyl-sn-glycero-3-phosphoethanolamine (n-C14:0) + Triacylglycerol (18:2(9Z,12Z)/16:0/16:1(9Z))  (cytosol)
   Genes: PHATRDRAFT_49702

359. Phospholipid: diacylglycerol acyltransferase (18:2(9Z,12Z)/16:0/16:1(9Z)) (PLDAGAT_LNA_PALM_HDE_PE_10_c)
   1,2-Diacyl-sn-glycerol(18:2(9Z,12Z)/16:0) + Phosphatidylethanolamine(16:0/16:1(9Z)) → 1-Acyl-sn-glycero-3-phosphoethanolamine (n-C16:0) + Triacylglycerol (18:2(9Z,12Z)/16:0/16:1(9Z))  (cytosol)
   Genes: PHATRDRAFT_49702

360. Phospholipid: diacylglycerol acyltransferase (18:2(9Z,12Z)/16:0/16:1(9Z)) (PLDAGAT_LNA_PALM_HDE_PE_11_c)
   1,2-Diacyl-sn-glycerol(18:2(9Z,12Z)/16:0) + Phosphatidylethanolamine (dihexadec-9enoyl, n-C16:1) → 1-Acyl-sn-glycero-3-phosphoethanolamine (n-C16:1) + Triacylglycerol (18:2(9Z,12Z)/16:0/16:1(9Z))  (cytosol)
   Genes: PHATRDRAFT_49702

361. Phospholipid: diacylglycerol acyltransferase (18:2(9Z,12Z)/16:0/16:1(9Z)) (PLDAGAT_LNA_PALM_HDE_PE_12_c)
   1,2-Diacyl-sn-glycerol(18:2(9Z,12Z)/16:0) + Phosphatidylethanolamine(18:0/16:1(9Z)) → 1-Acyl-sn-glycero-3-phosphoethanolamine (n-C18:0) + Triacylglycerol (18:2(9Z,12Z)/16:0/16:1(9Z))  (cytosol)
   Genes: PHATRDRAFT_49702

362. Phospholipid: diacylglycerol acyltransferase (18:2(9Z,12Z)/16:0/16:1(9Z)) (PLDAGAT_LNA_PALM_HDE_PE_13_c)
   1,2-Diacyl-sn-glycerol(18:2(9Z,12Z)/16:0) + Phosphatidylethanolamine(18:1(9Z)/16:1(9Z)) → 1-Acyl-sn-glycero-3-phosphoethanolamine (n-C18:1) + Triacylglycerol (18:2(9Z,12Z)/16:0/16:1(9Z))  (cytosol)
   Genes: PHATRDRAFT_49702

363. Phospholipid: diacylglycerol acyltransferase (18:2(9Z,12Z)/16:0/16:1(9Z)) (PLDAGAT_LNA_PALM_HDE_PE_14_c)
   1,2-Diacyl-sn-glycerol(18:2(9Z,12Z)/16:0) + Phosphatidylethanolamine(20:5(5Z,8Z,11Z,14Z,17Z)/16:1(9Z)) → 1-20:5(5Z,8Z,11Z,14Z,17Z)-2-lysophosphatidylethanolamine + Triacylglycerol (18:2(9Z,12Z)/16:0/16:1(9Z))  (cytosol)
   Genes: PHATRDRAFT_49702

364. Phospholipid: diacylglycerol acyltransferase (18:2(9Z,12Z)/16:0/16:1(9Z)) (PLDAGAT_LNA_PALM_HDE_PE_15_c)
   1,2-Diacyl-sn-glycerol(18:2(9Z,12Z)/16:0) + Phosphatidylethanolamine(22:6(4Z,7Z,10Z,13Z,16Z,19Z)/16:1(9Z)) → 1-22:6(4Z,7Z,10Z,13Z,16Z,19Z)-2-lysophosphatidylethanolamine + Triacylglycerol (18:2(9Z,12Z)/16:0/16:1(9Z))  (cytosol)
   Genes: PHATRDRAFT_49702

365. Phospholipid: diacylglycerol acyltransferase (18:2(9Z,12Z)/16:0/16:1(9Z)) (PLDAGAT_LNA_PALM_HDE_PE_16_c)
   1,2-Diacyl-sn-glycerol(18:2(9Z,12Z)/16:0) + Phosphatidylethanolamine(18:2(9Z,12Z)/16:1(9Z)) → 1-18:2(9Z,12Z)-2-lysophosphatidylethanolamine + Triacylglycerol (18:2(9Z,12Z)/16:0/16:1(9Z))  (cytosol)
   Genes: PHATRDRAFT_49702

366. Phospholipid: diacylglycerol acyltransferase (14:0/20:5(5Z,8Z,11Z,14Z,17Z)/22:6(4Z,7Z,10Z,13Z,16Z,19Z)) (PLDAGAT_MYRS_EPA_DHA_PC_1_c)
   1,2-Diacyl-sn-glycerol(14:0/20:5(5Z,8Z,11Z,14Z,17Z)) + Phosphatidylcholine(14:0/22:6(4Z,7Z,10Z,13Z,16Z,19Z)) → 1-14:0-2-lysophosphatidylcholine + Triacylglycerol (14:0/20:5(5Z,8Z,11Z,14Z,17Z)/22:6(4Z,7Z,10Z,13Z,16Z,19Z))  (cytosol)
   Genes: PHATRDRAFT_49702

367. Phospholipid: diacylglycerol acyltransferase (14:0/20:5(5Z,8Z,11Z,14Z,17Z)/22:6(4Z,7Z,10Z,13Z,16Z,19Z)) (PLDAGAT_MYRS_EPA_DHA_PC_2_c)
   1,2-Diacyl-sn-glycerol(14:0/20:5(5Z,8Z,11Z,14Z,17Z)) + Phosphatidylcholine(16:0/22:6(4Z,7Z,10Z,13Z,16Z,19Z)) → 1-16:0-2-lysophosphatidylcholine + Triacylglycerol (14:0/20:5(5Z,8Z,11Z,14Z,17Z)/22:6(4Z,7Z,10Z,13Z,16Z,19Z))  (cytosol)
   Genes: PHATRDRAFT_49702

368. Phospholipid: diacylglycerol acyltransferase (14:0/20:5(5Z,8Z,11Z,14Z,17Z)/22:6(4Z,7Z,10Z,13Z,16Z,19Z)) (PLDAGAT_MYRS_EPA_DHA_PC_3_c)
   1,2-Diacyl-sn-glycerol(14:0/20:5(5Z,8Z,11Z,14Z,17Z)) + Phosphatidylcholine(16:1(9Z)/22:6(4Z,7Z,10Z,13Z,16Z,19Z)) → 1-16:1(9Z)-2-lysophosphatidylcholine + Triacylglycerol (14:0/20:5(5Z,8Z,11Z,14Z,17Z)/22:6(4Z,7Z,10Z,13Z,16Z,19Z))  (cytosol)
   Genes: PHATRDRAFT_49702

369. Phospholipid: diacylglycerol acyltransferase (14:0/20:5(5Z,8Z,11Z,14Z,17Z)/22:6(4Z,7Z,10Z,13Z,16Z,19Z)) (PLDAGAT_MYRS_EPA_DHA_PC_4_c)
   1,2-Diacyl-sn-glycerol(14:0/20:5(5Z,8Z,11Z,14Z,17Z)) + Phosphatidylcholine(18:0/22:6(4Z,7Z,10Z,13Z,16Z,19Z)) → 1-18:0-2-lysophosphatidylcholine + Triacylglycerol (14:0/20:5(5Z,8Z,11Z,14Z,17Z)/22:6(4Z,7Z,10Z,13Z,16Z,19Z))  (cytosol)
   Genes: PHATRDRAFT_49702

370. Phospholipid: diacylglycerol acyltransferase (14:0/20:5(5Z,8Z,11Z,14Z,17Z)/22:6(4Z,7Z,10Z,13Z,16Z,19Z)) (PLDAGAT_MYRS_EPA_DHA_PC_5_c)
   1,2-Diacyl-sn-glycerol(14:0/20:5(5Z,8Z,11Z,14Z,17Z)) + Phosphatidylcholine(18:1(9Z)/22:6(4Z,7Z,10Z,13Z,16Z,19Z)) → 1-18:1(9Z)-2-lysophosphatidylcholine + Triacylglycerol (14:0/20:5(5Z,8Z,11Z,14Z,17Z)/22:6(4Z,7Z,10Z,13Z,16Z,19Z))  (cytosol)
   Genes: PHATRDRAFT_49702

371. Phospholipid: diacylglycerol acyltransferase (14:0/20:5(5Z,8Z,11Z,14Z,17Z)/22:6(4Z,7Z,10Z,13Z,16Z,19Z)) (PLDAGAT_MYRS_EPA_DHA_PC_6_c)
   1,2-Diacyl-sn-glycerol(14:0/20:5(5Z,8Z,11Z,14Z,17Z)) + Phosphatidylcholine(20:5(5Z,8Z,11Z,14Z,17Z)/22:6(4Z,7Z,10Z,13Z,16Z,19Z)) → 1-20:5(5Z,8Z,11Z,14Z,17Z)-2-lysophosphatidylcholine + Triacylglycerol (14:0/20:5(5Z,8Z,11Z,14Z,17Z)/22:6(4Z,7Z,10Z,13Z,16Z,19Z))  (cytosol)
   Genes: PHATRDRAFT_49702

372. Phospholipid: diacylglycerol acyltransferase (14:0/20:5(5Z,8Z,11Z,14Z,17Z)/22:6(4Z,7Z,10Z,13Z,16Z,19Z)) (PLDAGAT_MYRS_EPA_DHA_PC_7_c)
   1,2-Diacyl-sn-glycerol(14:0/20:5(5Z,8Z,11Z,14Z,17Z)) + Phosphatidylcholine(22:6(4Z,7Z,10Z,13Z,16Z,19Z)/22:6(4Z,7Z,10Z,13Z,16Z,19Z)) → 1-22:6(4Z,7Z,10Z,13Z,16Z,19Z)-2-lysophosphatidylcholine + Triacylglycerol (14:0/20:5(5Z,8Z,11Z,14Z,17Z)/22:6(4Z,7Z,10Z,13Z,16Z,19Z))  (cytosol)
   Genes: PHATRDRAFT_49702

373. Phospholipid: diacylglycerol acyltransferase (14:0/20:5(5Z,8Z,11Z,14Z,17Z)/22:6(4Z,7Z,10Z,13Z,16Z,19Z)) (PLDAGAT_MYRS_EPA_DHA_PC_8_c)
   1,2-Diacyl-sn-glycerol(14:0/20:5(5Z,8Z,11Z,14Z,17Z)) + Phosphatidylcholine(18:2(9Z,12Z)/22:6(4Z,7Z,10Z,13Z,16Z,19Z)) → 1-18:2(9Z,12Z)-2-lysophosphatidylcholine + Triacylglycerol (14:0/20:5(5Z,8Z,11Z,14Z,17Z)/22:6(4Z,7Z,10Z,13Z,16Z,19Z))  (cytosol)
   Genes: PHATRDRAFT_49702

374. Phospholipid: diacylglycerol acyltransferase (14:0/20:5(5Z,8Z,11Z,14Z,17Z)/22:6(4Z,7Z,10Z,13Z,16Z,19Z)) (PLDAGAT_MYRS_EPA_DHA_PE_9_c)
   1,2-Diacyl-sn-glycerol(14:0/20:5(5Z,8Z,11Z,14Z,17Z)) + Phosphatidylethanolamine(14:0/22:6(4Z,7Z,10Z,13Z,16Z,19Z)) → 1-Acyl-sn-glycero-3-phosphoethanolamine (n-C14:0) + Triacylglycerol (14:0/20:5(5Z,8Z,11Z,14Z,17Z)/22:6(4Z,7Z,10Z,13Z,16Z,19Z))  (cytosol)
   Genes: PHATRDRAFT_49702

375. Phospholipid: diacylglycerol acyltransferase (14:0/20:5(5Z,8Z,11Z,14Z,17Z)/22:6(4Z,7Z,10Z,13Z,16Z,19Z)) (PLDAGAT_MYRS_EPA_DHA_PE_10_c)
   1,2-Diacyl-sn-glycerol(14:0/20:5(5Z,8Z,11Z,14Z,17Z)) + Phosphatidylethanolamine(16:0/22:6(4Z,7Z,10Z,13Z,16Z,19Z)) → 1-Acyl-sn-glycero-3-phosphoethanolamine (n-C16:0) + Triacylglycerol (14:0/20:5(5Z,8Z,11Z,14Z,17Z)/22:6(4Z,7Z,10Z,13Z,16Z,19Z))  (cytosol)
   Genes: PHATRDRAFT_49702

376. Phospholipid: diacylglycerol acyltransferase (14:0/20:5(5Z,8Z,11Z,14Z,17Z)/22:6(4Z,7Z,10Z,13Z,16Z,19Z)) (PLDAGAT_MYRS_EPA_DHA_PE_11_c)
   1,2-Diacyl-sn-glycerol(14:0/20:5(5Z,8Z,11Z,14Z,17Z)) + Phosphatidylethanolamine(16:1(9Z)/22:6(4Z,7Z,10Z,13Z,16Z,19Z)) → 1-Acyl-sn-glycero-3-phosphoethanolamine (n-C16:1) + Triacylglycerol (14:0/20:5(5Z,8Z,11Z,14Z,17Z)/22:6(4Z,7Z,10Z,13Z,16Z,19Z))  (cytosol)
   Genes: PHATRDRAFT_49702

377. Phospholipid: diacylglycerol acyltransferase (14:0/20:5(5Z,8Z,11Z,14Z,17Z)/22:6(4Z,7Z,10Z,13Z,16Z,19Z)) (PLDAGAT_MYRS_EPA_DHA_PE_12_c)
   1,2-Diacyl-sn-glycerol(14:0/20:5(5Z,8Z,11Z,14Z,17Z)) + Phosphatidylethanolamine(18:0/22:6(4Z,7Z,10Z,13Z,16Z,19Z)) → 1-Acyl-sn-glycero-3-phosphoethanolamine (n-C18:0) + Triacylglycerol (14:0/20:5(5Z,8Z,11Z,14Z,17Z)/22:6(4Z,7Z,10Z,13Z,16Z,19Z))  (cytosol)
   Genes: PHATRDRAFT_49702

378. Phospholipid: diacylglycerol acyltransferase (14:0/20:5(5Z,8Z,11Z,14Z,17Z)/22:6(4Z,7Z,10Z,13Z,16Z,19Z)) (PLDAGAT_MYRS_EPA_DHA_PE_13_c)
   1,2-Diacyl-sn-glycerol(14:0/20:5(5Z,8Z,11Z,14Z,17Z)) + Phosphatidylethanolamine(18:1(9Z)/22:6(4Z,7Z,10Z,13Z,16Z,19Z)) → 1-Acyl-sn-glycero-3-phosphoethanolamine (n-C18:1) + Triacylglycerol (14:0/20:5(5Z,8Z,11Z,14Z,17Z)/22:6(4Z,7Z,10Z,13Z,16Z,19Z))  (cytosol)
   Genes: PHATRDRAFT_49702

379. Phospholipid: diacylglycerol acyltransferase (14:0/20:5(5Z,8Z,11Z,14Z,17Z)/22:6(4Z,7Z,10Z,13Z,16Z,19Z)) (PLDAGAT_MYRS_EPA_DHA_PE_14_c)
   1,2-Diacyl-sn-glycerol(14:0/20:5(5Z,8Z,11Z,14Z,17Z)) + Phosphatidylethanolamine(20:5(5Z,8Z,11Z,14Z,17Z)/22:6(4Z,7Z,10Z,13Z,16Z,19Z)) → 1-20:5(5Z,8Z,11Z,14Z,17Z)-2-lysophosphatidylethanolamine + Triacylglycerol (14:0/20:5(5Z,8Z,11Z,14Z,17Z)/22:6(4Z,7Z,10Z,13Z,16Z,19Z))  (cytosol)
   Genes: PHATRDRAFT_49702